Results_151012_glucose_0.25_iMM904_NADcorrected_1127_FTHFLm (tlawrence3/Tasmanian-Devil): Alanine and Aspartate Metabolism
Organism: Saccharomyces cerevisiae S288C
6 reactions and 8 genes.
The model file names no subsystems; reactions are grouped by the subsystem or pathway that their identifiers have in BiGG, VMH, KEGG or MetaCyc, so a group may be only a fragment of its pathway.

reaction | equation | compartment | EC | gene rule | PMID
L-alanine transaminase | 2_Oxoglutarate + L_Alanine <-> L_Glutamate + Pyruvate | cytosol | 2.6.1.2 | ALT2 [YDR111C] | -
Aspartate transaminase | 2_Oxoglutarate + L_Aspartate <-> L_Glutamate + Oxaloacetate | cytosol | 2.6.1.1 | AAT2 [YLR027C] | -
R_ASADi | 4 Phospho L aspartate + H + Nicotinamide adenine dinucleotide phosphate reduced -> L Aspartate 4 semialdehyde + NADP+ + Phosphate | cytosol | - | HOM2 [YDR158W] | -
Aspartate transaminase | 2_Oxoglutarate + L_Aspartate <-> L_Glutamate + Oxaloacetate | mitochondrion | 2.6.1.1 | AAT1 [YKL106W] | -
L-asparaginase | L_Asparagine + H2O -> L_Aspartate + Ammonium | cytosol | 3.5.1.1, 3.5.1.38, 3.5.5.4 | ASP1 [YDR321W] | -
Asparagine synthase (glutamine-hydrolysing) | L_Aspartate + ATP + L_Glutamine + H2O -> AMP + L_Asparagine + L_Glutamate + H + Diphosphate | cytosol | 6.3.5.4 | YML096W or ASN2 [YGR124W] or ASN1 [YPR145W] | -